D-galactose degradation I (Leloir pathway) in Bacteroides caccae
Subsystem of Generated by homology with MetaCyc database (JunGeng/Microbiota-D3), a genome-scale metabolic model of Bacteroides caccae. It holds 4 reactions and 5 genes.

1. mutarotase;galactose-1-epimerase;Aldose 1-epimerase;aldose-1-epimerase, EC 5.1.3.3
   beta-D-galactopyranose <=> alpha-D-galactopyranose  (system)
   Genes: WP_005677872.1 or WP_005679297.1

2. galactokinase, EC 2.7.1.6
   alpha-D-galactopyranose + ATP <=> ADP + alpha-D-galactose 1-phosphate + H+  (system)
   Genes: WP_005677869.1

3. UDP-glucose 4-epimerase;UDP-galactose 4-epimerase;UDP-D-glucose/UDP-D-galactose 4-epimerase;UDP-glucose-4-epimerase, EC 5.1.3.2
   UDP-alpha-D-glucose <=> UDP-alpha-D-galactose  (system)
   Genes: WP_005676207.1

4. phosphoglucomutase;alpha-phosphoglucomutase, EC 5.4.2.2
   alpha-D-glucopyranose 1-phosphate <=> D-glucose-6-phosphate  (system)
   Genes: WP_005678581.1

Genes: WP_005677869.1, WP_005677872.1, WP_005679297.1, WP_005676207.1, WP_005678581.1